A KEGG organism pathway
Organism: Tianxiuia mixotrophica (Prokaryotes > Bacteria > Clostridia > Tianxiuia)
The steps and any description are KEGG's general ones. This genome's genes are matched to them by orthology.
Only part of this genome's gene assignments is listed here.

## Reactions
  2-Oxoglutarate <=> L-Glutamate. L-Glutamate + NADP+ + H2O <=> 2-Oxoglutarate + Ammonia + NADPH + H+ (R00248, EC 1.4.1.4). Catalysed by glutamate dehydrogenase (NADP+): gdhA (ACQ4KW_18490).
  Acetyl phosphate <=> Acetyl-CoA. Acetyl-CoA + Orthophosphate <=> CoA + Acetyl phosphate (R00230, EC 2.3.1.8). Catalysed by putative phosphotransacetylase: pduL (ACQ4KW_13585).
  Butanoyl-CoA <=> Crotonoyl-CoA. Butanoyl-CoA + FAD <=> FADH2 + Crotonoyl-CoA (R01175, EC 1.3.8.1). Catalysed by butyryl-CoA dehydrogenase: ACQ4KW_07835.

This pathway is Microbial metabolism in diverse environments - Tianxiuia mixotrophica.
KEGG pathway tmix01120
Class: Pathway map
